Lactobacillus collinoides DSM 20515 = JCM 1123 (Tjmoutinho/Lactobacillus): Riboflavin metabolism
Organism: Secundilactobacillus collinoides DSM 20515 = JCM 1123
8 reactions and 8 genes.
The model file names no subsystems; reactions are grouped by the subsystem or pathway that their identifiers have in BiGG, VMH, KEGG or MetaCyc, so a group may be only a fragment of its pathway.

1. D-ribulose 5-phosphate formate-lyase (L-3,4-dihydroxybutan-2-one 4-phosphate-forming) (rxn05040_c), EC 4.1.99.12
   D-Ribulose5-phosphate => Formate + H+ + 3-4-dihydroxy-2-butanone4-phosphate  (cytosol)
   Genes: 1423733_._4_._peg_._2289 and 1423733_._4_._peg_._2289

2. 5-amino-6-(D-ribitylamino)uracil butanedionetransferase (rxn03080_c), EC 2.5.1.78
   4--1-D-Ribitylamino-5-aminouracil + 3-4-dihydroxy-2-butanone4-phosphate <=> 2 H2O + Phosphate + H+ + 6-7-Dimethyl-8--1-D-ribityllumazine  (cytosol)
   Genes: 1423733_._4_._peg_._2288

3. 6,7-Dimethyl-8-(1-D-ribityl)lumazine:6,7-dimethyl-8-(1-D-ribityl)lumazine 2,3-butanediyltransferase (rxn00048_c), EC 2.5.1.9
   H+ + 2 6-7-Dimethyl-8--1-D-ribityllumazine => Riboflavin + 4--1-D-Ribitylamino-5-aminouracil  (cytosol)
   Genes: 1423733_._4_._peg_._2290

4. ATP:riboflavin 5'-phosphotransferase (rxn00392_c), EC 2.7.1.26
   ATP + Riboflavin <=> ADP + FMN + H+  (cytosol)
   Genes: (1423733_._4_._peg_._1323 or 1423733_._4_._peg_._2884) and (1423733_._4_._peg_._1323 or 1423733_._4_._peg_._2884)

5. ATP:FMN adenylyltransferase (rxn00122_c), EC 2.7.7.2
   ATP + FMN => PPi + FAD  (cytosol)
   Genes: (1423733_._4_._peg_._1323 or 1423733_._4_._peg_._2884) and (1423733_._4_._peg_._1323 or 1423733_._4_._peg_._2884)

6. GTP 7,8-8,9-dihydrolase (diphosphate-forming) (rxn00300_c), EC 3.5.4.25
   3 H2O + GTP => PPi + Formate + 3 H+ + 2,5-Diamino-6-(5'-phosphoribosylamino)-4-pyrimidineone  (cytosol)
   Genes: 1423733_._4_._peg_._2289

7. 2,5-Diamino-6-hydroxy-4-(5-phosphoribosylamino)-pyrimidine 2-aminohydrolase (rxn02475_c), EC 3.5.4.26
   H2O + H+ + 2,5-Diamino-6-(5'-phosphoribosylamino)-4-pyrimidineone => NH3 + 5-Amino-6--5-phosphoribosylaminouracil  (cytosol)
   Genes: (1423733_._4_._peg_._2291 and 1423733_._4_._peg_._2291) or (1423733_._4_._peg_._1819 or 1423733_._4_._peg_._2712)

8. 5-amino-6-(5-phosphoribitylamino)uracil:NADP+ 1'-oxidoreductase (rxn02474_c), EC 1.1.1.193
   NADP + 5-Amino-6--5-phosphoribitylaminouracil <=> NADPH + H+ + 5-Amino-6--5-phosphoribosylaminouracil  (cytosol)
   Genes: 1423733_._4_._peg_._2291 or 1423733_._4_._peg_._2291